Membrane Metabolism in Reyranella massiliensis 521
Subsystem of EMBL GEMs Reyranella massiliensis 521, a genome-scale metabolic model of Reyranella massiliensis 521. It holds 11 reactions and 1 gene.
The model file names no subsystems; reactions are grouped by the subsystem or pathway that their identifiers have in BiGG, VMH, KEGG or MetaCyc, so a group may be only a fragment of its pathway.

1. FASm220
   3 H+ + (S)-Methylmalonyl-CoA + 2 Nicotinamide adenine dinucleotide phosphate - reduced + Arachidic acid → CO2 + Coenzyme A + H2O + 2 Nicotinamide adenine dinucleotide phosphate + Methyl behenic acid  (cytosol)
   Genes: WP_020694710.1

2. FASm240
   3 H+ + (S)-Methylmalonyl-CoA + 2 Nicotinamide adenine dinucleotide phosphate - reduced + Methyl behenic acid → CO2 + Coenzyme A + H2O + 2 Nicotinamide adenine dinucleotide phosphate + Dimethyl lignoceric acid  (cytosol)
   Genes: WP_020694710.1

3. FASm260
   3 H+ + (S)-Methylmalonyl-CoA + 2 Nicotinamide adenine dinucleotide phosphate - reduced + Dimethyl lignoceric acid → CO2 + Coenzyme A + H2O + 2 Nicotinamide adenine dinucleotide phosphate + Tri-methyl hexacosanoate  (cytosol)
   Genes: WP_020694710.1

4. FASm280
   3 H+ + (S)-Methylmalonyl-CoA + 2 Nicotinamide adenine dinucleotide phosphate - reduced + Tri-methyl hexacosanoate → CO2 + Coenzyme A + H2O + 2 Nicotinamide adenine dinucleotide phosphate + Tetra-methyl octacosanoate  (cytosol)
   Genes: WP_020694710.1

5. PDIMAS
   2 H+ + 2 Tetra-methyl octacosanoate + Phthiocerol A → 2 H2O + Phthiocerol dimycocerosate A (Mtb)  (cytosol)

6. GGLUCT2
   5 L Glutamyl L alanine → L-Alanine + 5-Oxoproline  (cytosol)

7. ARACHTA
   Acyl carrier protein + Arachidyl coenzyme A ⇌ Coenzyme A + Eicosanoyl-ACP (n-C20:0)  (cytosol)

8. PREPTHS
   14 H+ + 2 Malonyl-CoA + 2 (S)-Methylmalonyl-CoA + 10 Nicotinamide adenine dinucleotide phosphate - reduced + Eicosanoyl-ACP (n-C20:0) → 2 CO2 + 4 Coenzyme A + 5 H2O + 10 Nicotinamide adenine dinucleotide phosphate + Phthiocerol precursor bound ACP  (cytosol)

9. PREPHACPH
   H2O + Phthiocerol precursor bound ACP → Acyl carrier protein + H+ + Phthiocerol precursor  (cytosol)

10. PHTHDLS
   H+ + Phthiocerol precursor → CO2 + Phthiodolone  (cytosol)

11. PHTHS
   S-Adenosyl-L-methionine + Nicotinamide adenine dinucleotide phosphate - reduced + Phthiodolone → S-Adenosyl-L-homocysteine + Nicotinamide adenine dinucleotide phosphate + Phthiocerol A  (cytosol)